# Cardiolipin Biosynthesis CL(i-15:0/18:0/18:0/21:0) (SMP0240343)

Organism: Homo sapiens
Category: Metabolite Pathway / Metabolic

## Summary
Cardiolipin (CL) is an important component of the inner mitochondrial membrane where it constitutes about 20% of the total lipid composition. It is essential for the optimal function of numerous enzymes that are involved in mitochondrial energy metabolism (Wikipedia). Cardiolipin biosynthesis occurs mainly in the mitochondria, but there also exists an alternative synthesis route for CDP-diacylglycerol that takes place in the endoplasmic reticulum. This second route may supplement this pathway. All membrane-localized enzymes are coloured dark green in the image. First, dihydroxyacetone phosphate (or glycerone phosphate) from glycolysis is used by the cytosolic enzyme glycerol-3-phosphate dehydrogenase [NAD(+)] to synthesize sn-glycerol 3-phosphate. Second, the mitochondrial outer membrane enzyme glycerol-3-phosphate acyltransferase esterifies an acyl-group to the sn-1 position of sn-glycerol 3-phosphate to form 1-acyl-sn-glycerol 3-phosphate (lysophosphatidic acid or LPA). Third, the enzyme 1-acyl-sn-glycerol-3-phosphate acyltransferase converts LPA into phosphatidic acid (PA or 1,2-diacyl-sn-glycerol 3-phosphate) by esterifying an acyl-group to the sn-2 position of the glycerol backbone. PA is then transferred to the inner mitochondrial membrane to continue cardiolipin synthesis. Fourth, magnesium-dependent phosphatidate cytidylyltransferase catalyzes the conversion of PA into CDP-diacylglycerol. Fifth, CDP-diacylglycerol--glycerol-3-phosphate 3-phosphatidyltransferase synthesizes phosphatidylglycerophosphate (PGP). Sixth, phosphatidylglycerophosphatase and protein-tyrosine phosphatase dephosphorylates PGP to form phosphatidylglycerol (PG). Last, cardiolipin synthase catalyzes the synthesis of cardiolipin by transferring a phosphatidyl group from a second CDP-diacylglycerol to PG. It requires a divalent metal cation cofactor.

## Reactions among these elements
1. Dihydroxyacetone phosphate + NADH => Glycerol 3-phosphate + NAD; catalyst: Glycerol-3-phosphate dehydrogenase [NAD(+)], cytoplasmic (GPD1)
2. Isopentadecanoyl-CoA + Glycerol 3-phosphate => Coenzyme A + LysoPA(i-15:0/0:0); catalyst: Glycerol-3-phosphate acyltransferase

## Proteins
Glycerol-3-phosphate dehydrogenase [NAD(+)], cytoplasmic (GPD1, P21695); 1-Acyl-sn-glycerol-3-phosphate acyltransferase epsilon (AGPAT5, Q9NUQ2); Phosphatidate cytidylyltransferase 2 (CDS2, O95674); CDP-diacylglycerol--glycerol-3-phosphate 3-phosphatidyltransferase, mitochondrial (PGS1, Q32NB8); Phosphatidylglycerophosphatase and protein-tyrosine phosphatase 1 (PTPMT1, Q8WUK0); Cardiolipin synthase (CRLS1, Q9UJA2); Glycerol-3-phosphate acyltransferase

## Genes in the diagram
GPAM

## Metabolites
Coenzyme A; Cytidine monophosphate; Cytidine triphosphate; Dihydroxyacetone phosphate; Glycerol 3-phosphate; Hydrogen Ion; Isopentadecanoyl-CoA; LysoPA(i-15:0/0:0); NAD; NADH; PA(i-15:0/18:0); PG(16:0/16:0); Phosphate; Pyrophosphate; Stearoyl-CoA; Water

## References
PMID 16678169, PMID 21173190, PMID 22409430, PMID 18238778, PMID 16460752, PMID 24549054, PMID 7772607, PMID 14702039, PMID 17974005